CLaspsy62_BM7 (cristalzucsd/Liberibacter): Pentose Phosphate Pathway
Organism: an organism or community that the file does not name
6 reactions and 5 genes.

reaction | equation | compartment | EC | gene rule | PMID
GND: Phosphogluconate dehydrogenase | NADP+ + 6-Phospho-D-gluconate → NADPH + CO2 + D-Ribulose 5-phosphate | unknownCompartment1 | 1.1.1.351, 1.1.1.44 | VBICanLib130745_0528 or VBICanLib130745_0299 | -
RPE: Ribulose 5-phosphate 3-epimerase | D-Ribulose 5-phosphate ⇌ D-Xylulose 5-phosphate | unknownCompartment1 | 5.1.3.1 | VBICanLib130745_0917 | -
TKT1: Transketolase | Alpha-D-Ribose 5-phosphate + D-Xylulose 5-phosphate ⇌ Glyceraldehyde 3-phosphate + Sedoheptulose 7-phosphate | unknownCompartment1 | 2.2.1.1 | VBICanLib130745_0591 | -
TALA: Transaldolase | Glyceraldehyde 3-phosphate + Sedoheptulose 7-phosphate ⇌ D-Erythrose 4-phosphate + D-Fructose 6-phosphate | unknownCompartment1 | 2.2.1.2 | - | -
TKT2: Transketolase | D-Erythrose 4-phosphate + D-Xylulose 5-phosphate ⇌ Glyceraldehyde 3-phosphate + D-Fructose 6-phosphate | unknownCompartment1 | 2.2.1.1 | - | -
RPI: Ribose-5-phosphate isomerase | Alpha-D-Ribose 5-phosphate ⇌ D-Ribulose 5-phosphate | unknownCompartment1 | 5.3.1.6 | VBICanLib130745_1003 | -